One subsystem of AGORA2 Staphylococcus aureus M1216, a genome-scale metabolic model of Staphylococcus aureus M1216, version 2.01: 5 reactions and 5 genes.

- (S)-2-Acetolactate + H+ -> (R)-Acetoin + CO2 in the cytosol. acetolactate decarboxylase (EC 4.1.1.5), encoded by U79_RS11905 or U79_RS13785.
- (R)-Acetoin + CoA + NAD+ <-> Acetaldehyde + Acetyl-CoA + H+ + NADH in the cytosol. acetoin dehydrogenase complex (EC 2.3.1.190), no gene assigned.
- R R 2 3 Butanediol + NAD+ <-> (R)-Acetoin + H+ + NADH in the cytosol. R R butanediol dehydrogenase (EC 1.1.1.4), encoded by U79_RS15000.
- crotonoyl-CoA(4-) + H+ + NADH <-> Butanoyl-CoA + NAD+ in the cytosol. acyl-CoA dehydrogenase (butanoyl-CoA) (EC 1.3.8.1), encoded by U79_RS15240 or U79_RS12275.
- H+ + trans-Hex-2-enoyl-CoA + NADH <-> Hexanoyl-CoA (n-C6:0CoA) + NAD+ in the cytosol. acyl-CoA dehydrogenase (hexanoyl-CoA) (EC 1.3.8.1), encoded by U79_RS12275 or U79_RS15240.

Genes: U79_RS11905, U79_RS13785, U79_RS15240, U79_RS12275, U79_RS15000

Subsystem: Butanoate metabolism